SRR9220123.asm1 (Gibbons-Lab/2021_microbiome_course_data): Glycerophospholipid metabolism
Organism: an organism or community that the file does not name
161 reactions and 29 genes.
The model file names no subsystems; reactions are grouped by the subsystem or pathway that their identifiers have in BiGG, VMH, KEGG or MetaCyc, so a group may be only a fragment of its pathway.

1. 2 acyl acyl carrier protein glycerophospho glycerol acyltransferase  n C160
   2-Acyl-sn-glycero-3-phosphoglycerol (n-C16:1) + Cis-hexadec-9-enoyl-[acyl-carrier protein] (n-C16:1) => Acyl carrier protein + Phosphatidylglycerol (dihexadec-9-enoyl, n-C16:1)  (cytosol)
   Genes: k141_229_19

2. 2 acyl acyl carrier protein glycerophospho glycerol acyltransferase  n C160
   2-Acyl-sn-glycero-3-phosphoethanolamine (n-C16:1) + Cis-hexadec-9-enoyl-[acyl-carrier protein] (n-C16:1) => Acyl carrier protein + Phosphatidylethanolamine (dihexadec-9enoyl, n-C16:1)  (cytosol)
   Genes: k141_229_19

3. 2-acyl-glycerophospho-ethanolamine acyltransferase (n-C14:0)
   2-Acyl-sn-glycero-3-phosphoethanolamine (n-C14:0) + ATP + Tetradecanoate (n-C14:0) => AMP + Phosphatidylethanolamine (ditetradecanoyl, n-C14:0) + Diphosphate  (cytosol)
   Genes: k141_229_18

4. 2-acyl-glycerophospho-ethanolamine acyltransferase (n-C16:0), EC 2.3.1.40
   2-Acyl-sn-glycero-3-phosphoethanolamine (n-C16:0) + ATP + Hexadecanoate (n-C16:0) => AMP + Phosphatidylethanolamine (dihexadecanoyl, n-C16:0) + Diphosphate  (cytosol)
   Genes: k141_229_18

5. 2-acyl-glycerophospho-ethanolamine acyltransferase (n-C18:0), EC 2.3.1.40
   2-Acyl-sn-glycero-3-phosphoethanolamine (n-C18:0) + ATP + Octadecanoate (n-C18:0) => AMP + Phosphatidylethanolamine (dioctadecanoyl, n-C18:0) + Diphosphate  (cytosol)
   Genes: k141_229_18

6. 2-acyl-glycerophospho-ethanolamine acyltransferase (n-C18:1)
   2-Acyl-sn-glycero-3-phosphoethanolamine (n-C18:1) + ATP + Octadecenoate (n-C18:1) => AMP + Phosphatidylethanolamine (dioctadec-11-enoyl, n-C18:1) + Diphosphate  (cytosol)
   Genes: k141_229_18

7. 2-acyl-glycerophospho-glycerol acyltransferase (n-C14:0)
   2-Acyl-sn-glycero-3-phosphoglycerol (n-C14:0) + ATP + Tetradecanoate (n-C14:0) => AMP + Phosphatidylglycerol (ditetradecanoyl, n-C14:0) + Diphosphate  (cytosol)
   Genes: k141_229_18

8. 2-acyl-glycerophospho-glycerol acyltransferase (n-C16:0)
   2-Acyl-sn-glycero-3-phosphoglycerol (n-C16:0) + ATP + Hexadecanoate (n-C16:0) => AMP + Phosphatidylglycerol (dihexadecanoyl, n-C16:0) + Diphosphate  (cytosol)
   Genes: k141_229_18

9. 2-acyl-glycerophospho-glycerol acyltransferase (n-C18:0)
   2-Acyl-sn-glycero-3-phosphoglycerol (n-C18:0) + ATP + Octadecanoate (n-C18:0) => AMP + Phosphatidylglycerol (dioctadecanoyl, n-C18:0) + Diphosphate  (cytosol)
   Genes: k141_229_18

10. 2-acyl-glycerophospho-glycerol acyltransferase (n-C18:1)
   2-Acyl-sn-glycero-3-phosphoglycerol (n-C18:1) + ATP + Octadecenoate (n-C18:1) => AMP + Phosphatidylglycerol (dioctadec-11-enoyl, n-C18:1) + Diphosphate  (cytosol)
   Genes: k141_229_18

11. Acyl-(acyl carrier protein):phosphate acyltransferase (C12:0)
   Dodecanoyl-ACP (n-C12:0ACP) + H+ + Phosphate => Acyl carrier protein + Dodecanoly-phosphate (n-C12:0)  (cytosol)
   Genes: k141_75_51 or (k141_75_47 and k141_75_51)

12. Acyl-phosphate:glycerol-3-phosphate acyltransferase (C12:0)
   Dodecanoly-phosphate (n-C12:0) + Glycerol 3-phosphate => 1-dodecanoyl-sn-glycerol 3-phosphate + H+ + Phosphate  (cytosol)
   Genes: k141_27_20

13. 1-tetradecanoyl-sn-glycerol 3-phosphate O-acyltransferase (n-C12:0), EC 2.3.1.51
   1-dodecanoyl-sn-glycerol 3-phosphate + Dodecanoyl-ACP (n-C12:0ACP) => Acyl carrier protein + 1,2-didodecanoyl-sn-glycerol 3-phosphate  (cytosol)
   Genes: k141_138_86

14. CDP-diacylglycerol synthetase (n-C12:0), EC 2.7.7.41
   CTP + H+ + 1,2-didodecanoyl-sn-glycerol 3-phosphate => CDP-1,2-didodecanoylglycerol + Diphosphate  (cytosol)
   Genes: k141_167_238 or k141_219_39

15. CDP-Diacylglycerol pyrophostatase (n-C12:0), EC 3.6.1.26
   CDP-1,2-didodecanoylglycerol + H2O => CMP + 2 H+ + 1,2-didodecanoyl-sn-glycerol 3-phosphate  (cytosol)
   Genes: k141_0_67

16. Phosphatidate phosphatase (n-C12:0)
   H2O + 1,2-didodecanoyl-sn-glycerol 3-phosphate => 1,2-Diacyl-sn-glycerol (didodecanoyl, n-C12:0) + Phosphate  (cytosol)
   Genes: k141_186_12

17. Diacylglycerol kinase (n-C12:0)
   1,2-Diacyl-sn-glycerol (didodecanoyl, n-C12:0) + ATP => ADP + H+ + 1,2-didodecanoyl-sn-glycerol 3-phosphate  (cytosol)
   Genes: k141_207_82

18. Phosphatidylglycerol synthase (n-C12:0), EC 2.7.8.5
   CDP-1,2-didodecanoylglycerol + Glycerol 3-phosphate => CMP + H+ + Phosphatidylglycerophosphate (didodecanoyl, n-C12:0)  (cytosol)
   Genes: k141_157_57

19. Phosphatidylglycerol phosphate phosphatase (n-C14:0), EC 3.1.3.27
   H2O + Phosphatidylglycerophosphate (didodecanoyl, n-C12:0) => Phosphatidylglycerol (didodecanoyl, n-C12:0) + Phosphate  (cytosol)
   Genes: k141_186_12 or k141_59_79

20. Phosphatidylserine syntase (n-C12:0), EC 2.7.8.8
   CDP-1,2-didodecanoylglycerol + L-Serine => CMP + H+ + Phosphatidylserine (didodecanoyl, n-C12:0)  (cytosol)
   Genes: k141_197_37

21. Phosphatidylserine decarboxylase (n-C12:0), EC 4.1.1.65
   H+ + Phosphatidylserine (didodecanoyl, n-C12:0) => CO2 + Phosphatidylethanolamine (didodecanoyl, n-C12:0)  (cytosol)
   Genes: k141_2_111

22. Acylphosphatase (C12:0)
   Dodecanoly-phosphate (n-C12:0) + H2O => Dodecanoate (n-C12:0) + 2 H+ + Phosphate  (cytosol)
   Genes: k141_42_151

23. 2-acyl-glycerophospho-ethanolamine acyltransferase (n-C12:0)
   2-Acyl-sn-glycero-3-phosphoethanolamine (n-C12:0) + ATP + Dodecanoate (n-C12:0) => AMP + Phosphatidylethanolamine (didodecanoyl, n-C12:0) + Diphosphate  (cytosol)
   Genes: k141_229_18

24. 2-acyl-glycerophospho-glycerol acyltransferase (n-C12:0)
   2-Acyl-sn-glycero-3-phosphoglycerol (n-C12:0) + ATP + Dodecanoate (n-C12:0) => AMP + Phosphatidylglycerol (didodecanoyl, n-C12:0) + Diphosphate  (cytosol)
   Genes: k141_229_18

25. Acyl-(acyl carrier protein):phosphate acyltransferase (C14:1)
   H+ + Phosphate + Cis-tetradec-7-enoyl-[acyl-carrier protein] (n-C14:1) => Acyl carrier protein + Tetradecanoyl-phosphate (n-C14:1)  (cytosol)
   Genes: k141_75_51 or (k141_75_47 and k141_75_51)

26. Acyl-phosphate:glycerol-3-phosphate acyltransferase (C14:1)
   Glycerol 3-phosphate + Tetradecanoyl-phosphate (n-C14:1) => 1-tetradec-7-enoyl-sn-glycerol 3-phosphate + H+ + Phosphate  (cytosol)
   Genes: k141_27_20

27. 1-tetradec-7-enoyl-sn-glycerol 3-phosphate O-acyltransferase (n-C14:1), EC 2.3.1.51
   1-tetradec-7-enoyl-sn-glycerol 3-phosphate + Cis-tetradec-7-enoyl-[acyl-carrier protein] (n-C14:1) => Acyl carrier protein + 1,2-ditetradec-7-enoyl-sn-glycerol 3-phosphate  (cytosol)
   Genes: k141_138_86

28. CDP-diacylglycerol synthetase (n-C14:1), EC 2.7.7.41
   CTP + H+ + 1,2-ditetradec-7-enoyl-sn-glycerol 3-phosphate => CDP-1,2-ditetradec-7-enoylglycerol + Diphosphate  (cytosol)
   Genes: k141_167_238 or k141_219_39

29. CDP-Diacylglycerol pyrophostatase (n-C14:1), EC 3.6.1.26
   CDP-1,2-ditetradec-7-enoylglycerol + H2O => CMP + 2 H+ + 1,2-ditetradec-7-enoyl-sn-glycerol 3-phosphate  (cytosol)
   Genes: k141_0_67

30. Phosphatidate phosphatase (n-C14:1)
   H2O + 1,2-ditetradec-7-enoyl-sn-glycerol 3-phosphate => 1,2-Diacyl-sn-glycerol (ditetradec-7-enoyl, n-C14:1) + Phosphate  (cytosol)
   Genes: k141_186_12

31. Diacylglycerol kinase (n-C14:1)
   1,2-Diacyl-sn-glycerol (ditetradec-7-enoyl, n-C14:1) + ATP => ADP + H+ + 1,2-ditetradec-7-enoyl-sn-glycerol 3-phosphate  (cytosol)
   Genes: k141_207_82

32. Phosphatidylglycerol synthase (n-C14:1)
   CDP-1,2-ditetradec-7-enoylglycerol + Glycerol 3-phosphate => CMP + H+ + Phosphatidylglycerophosphate (ditetradec-7-enoyl, n-C14:1)  (cytosol)
   Genes: k141_157_57

33. Phosphatidylglycerol phosphate phosphatase (n-C14:1)
   H2O + Phosphatidylglycerophosphate (ditetradec-7-enoyl, n-C14:1) => Phosphatidylglycerol (ditetradec-7-enoyl, n-C14:1) + Phosphate  (cytosol)
   Genes: k141_186_12 or k141_59_79

34. Phosphatidylserine syntase (n-C14:1)
   CDP-1,2-ditetradec-7-enoylglycerol + L-Serine => CMP + H+ + Phosphatidylserine (ditetradec-7-enoyl, n-C14:1)  (cytosol)
   Genes: k141_197_37

35. Phosphatidylserine decarboxylase (n-C14:1)
   H+ + Phosphatidylserine (ditetradec-7-enoyl, n-C14:1) => CO2 + Phosphatidylethanolamine (ditetradec-7-enoyl, n-C14:1)  (cytosol)
   Genes: k141_2_111

36. Acylphosphatase (C14:1)
   H2O + Tetradecanoyl-phosphate (n-C14:1) => 2 H+ + Phosphate + Tetradecenoate (n-C14:1)  (cytosol)
   Genes: k141_42_151

37. 2-acyl-glycerophospho-ethanolamine acyltransferase (n-C14:1)
   2-Acyl-sn-glycero-3-phosphoethanolamine (n-C14:1) + ATP + Tetradecenoate (n-C14:1) => AMP + Phosphatidylethanolamine (ditetradec-7-enoyl, n-C14:1) + Diphosphate  (cytosol)
   Genes: k141_229_18

38. 2-acyl-glycerophospho-glycerol acyltransferase (n-C14:1)
   2-Acyl-sn-glycero-3-phosphoglycerol (n-C14:1) + ATP + Tetradecenoate (n-C14:1) => AMP + Phosphatidylglycerol (ditetradec-7-enoyl, n-C14:1) + Diphosphate  (cytosol)
   Genes: k141_229_18

39. Acyl-(acyl carrier protein):phosphate acyltransferase (C16:1)
   H+ + Cis-hexadec-9-enoyl-[acyl-carrier protein] (n-C16:1) + Phosphate => Acyl carrier protein + Hexadecanoyl-phosphate (n-C16:1)  (cytosol)
   Genes: k141_75_51 or (k141_75_47 and k141_75_51)

40. Acyl-phosphate:glycerol-3-phosphate acyltransferase (C16:1)
   Glycerol 3-phosphate + Hexadecanoyl-phosphate (n-C16:1) => 1-hexadec-9-enoyl-sn-glycerol 3-phosphate + H+ + Phosphate  (cytosol)
   Genes: k141_27_20

41. 1-hexadec-7-enoyl-sn-glycerol 3-phosphate O-acyltransferase (n-C16:1), EC 2.3.1.51
   1-hexadec-9-enoyl-sn-glycerol 3-phosphate + Cis-hexadec-9-enoyl-[acyl-carrier protein] (n-C16:1) => Acyl carrier protein + 1,2-dihexadec-9-enoyl-sn-glycerol 3-phosphate  (cytosol)
   Genes: k141_138_86

42. CDP-diacylglycerol synthetase (n-C16:1), EC 2.7.7.41
   CTP + H+ + 1,2-dihexadec-9-enoyl-sn-glycerol 3-phosphate => CDP-1,2-dihexadec-9-enoylglycerol + Diphosphate  (cytosol)
   Genes: k141_167_238 or k141_219_39

43. CDP-Diacylglycerol pyrophostatase (n-C16:1), EC 3.6.1.26
   CDP-1,2-dihexadec-9-enoylglycerol + H2O => CMP + 2 H+ + 1,2-dihexadec-9-enoyl-sn-glycerol 3-phosphate  (cytosol)
   Genes: k141_0_67

44. Phosphatidate phosphatase (n-C16:1)
   H2O + 1,2-dihexadec-9-enoyl-sn-glycerol 3-phosphate => 1,2-Diacyl-sn-glycerol (dihexadec-9-enoyl, n-C16:1) + Phosphate  (cytosol)
   Genes: k141_186_12

45. Diacylglycerol kinase (n-C16:1)
   1,2-Diacyl-sn-glycerol (dihexadec-9-enoyl, n-C16:1) + ATP => ADP + H+ + 1,2-dihexadec-9-enoyl-sn-glycerol 3-phosphate  (cytosol)
   Genes: k141_207_82

46. Phosphatidylglycerol synthase (n-C16:1), EC 2.7.8.5
   CDP-1,2-dihexadec-9-enoylglycerol + Glycerol 3-phosphate => CMP + H+ + Phosphatidylglycerophosphate (dihexadec-9-enoyl, n-C16:1)  (cytosol)
   Genes: k141_157_57

47. Phosphatidylglycerol phosphate phosphatase (n-C16:1), EC 3.1.3.27
   H2O + Phosphatidylglycerophosphate (dihexadec-9-enoyl, n-C16:1) => Phosphatidylglycerol (dihexadec-9-enoyl, n-C16:1) + Phosphate  (cytosol)
   Genes: k141_186_12 or k141_59_79

48. Phosphatidylserine syntase (n-C16:1), EC 2.7.8.8
   CDP-1,2-dihexadec-9-enoylglycerol + L-Serine => CMP + H+ + Phosphatidylserine (dihexadec-9-enoyl, n-C16:1)  (cytosol)
   Genes: k141_197_37

49. Phosphatidylserine decarboxylase (n-C16:1), EC 4.1.1.65
   H+ + Phosphatidylserine (dihexadec-9-enoyl, n-C16:1) => CO2 + Phosphatidylethanolamine (dihexadec-9enoyl, n-C16:1)  (cytosol)
   Genes: k141_2_111

50. Acylphosphatase (C16:1)
   H2O + Hexadecanoyl-phosphate (n-C16:1) => 2 H+ + Hexadecenoate (n-C16:1) + Phosphate  (cytosol)
   Genes: k141_42_151

51. 2-acyl-glycerophospho-ethanolamine acyltransferase (n-C16:1)
   2-Acyl-sn-glycero-3-phosphoethanolamine (n-C16:1) + ATP + Hexadecenoate (n-C16:1) => AMP + Phosphatidylethanolamine (dihexadec-9enoyl, n-C16:1) + Diphosphate  (cytosol)
   Genes: k141_229_18

52. 2-acyl-glycerophospho-glycerol acyltransferase (n-C16:1)
   2-Acyl-sn-glycero-3-phosphoglycerol (n-C16:1) + ATP + Hexadecenoate (n-C16:1) => AMP + Phosphatidylglycerol (dihexadec-9-enoyl, n-C16:1) + Diphosphate  (cytosol)
   Genes: k141_229_18

53. Aldose reductase (acetol)
   Acetol cytosol + H+ + NADH => (R)-Propane-1,2-diol + NAD+  (cytosol)
   Genes: k141_0_94

54. Glycerophosphodiester phosphodiesterase (Glycerophosphocholine), EC 3.1.4.2, 3.1.4.46
   Sn-Glycero-3-phosphocholine + H2O => Choline + Glycerol 3-phosphate + H+  (cytosol)
   Genes: k141_195_140 or k141_228_35

55. Glycerol-3-phosphate acyltransferase (C12:0), EC 2.3.1.15
   Dodecanoyl-ACP (n-C12:0ACP) + Glycerol 3-phosphate => 1-dodecanoyl-sn-glycerol 3-phosphate + Acyl carrier protein  (cytosol)
   Genes: k141_207_83 or k141_75_51 or (k141_207_83 and k141_75_47)

56. Glycerol-3-phosphate acyltransferase (C14:1), EC 2.3.1.15
   Glycerol 3-phosphate + Cis-tetradec-7-enoyl-[acyl-carrier protein] (n-C14:1) => 1-tetradec-7-enoyl-sn-glycerol 3-phosphate + Acyl carrier protein  (cytosol)
   Genes: k141_207_83 or (k141_207_83 and k141_75_47)

57. Glycerol-3-phosphate acyltransferase (C16:1), EC 2.3.1.15
   Glycerol 3-phosphate + Cis-hexadec-9-enoyl-[acyl-carrier protein] (n-C16:1) => 1-hexadec-9-enoyl-sn-glycerol 3-phosphate + Acyl carrier protein  (cytosol)
   Genes: k141_207_83 or k141_75_51 or (k141_207_83 and k141_75_47)

58. Glycerol 3 phosphate dehydrogenase  NAD, EC 1.1.1.8, 1.1.1.94
   Dihydroxyacetone phosphate + H+ + NADH <=> Glycerol 3-phosphate + NAD+  (cytosol)
   Genes: k141_95_15

59. Glycerol 3 phosphate dehydrogenase  menaquinone 7
   Glycerol 3-phosphate + Menaquinone 7 => Dihydroxyacetone phosphate + Menaquinol 7  (cytosol)
   Genes: k141_47_2

60. Phosphatidylglycerol synthase (n-C14:0)
   CDP-1,2-ditetradecanoylglycerol + Glycerol 3-phosphate => CMP + H+ + Phosphatidylglycerophosphate (ditetradecanoyl, n-C14:0)  (cytosol)
   Genes: k141_157_57

61. Phosphatidylglycerol phosphate phosphatase (n-C14:0)
   H2O + Phosphatidylglycerophosphate (ditetradecanoyl, n-C14:0) => Phosphatidylglycerol (ditetradecanoyl, n-C14:0) + Phosphate  (cytosol)
   Genes: k141_186_12 or k141_59_79

62. Phosphatidylglycerol synthase (n-C16:0), EC 2.7.8.5
   CDP-1,2-dihexadecanoylglycerol + Glycerol 3-phosphate => CMP + H+ + Phosphatidylglycerophosphate (dihexadecanoyl, n-C16:0)  (cytosol)
   Genes: k141_157_57

63. Phosphatidylglycerol phosphate phosphatase (n-C16:0), EC 3.1.3.27
   H2O + Phosphatidylglycerophosphate (dihexadecanoyl, n-C16:0) => Phosphatidylglycerol (dihexadecanoyl, n-C16:0) + Phosphate  (cytosol)
   Genes: k141_186_12 or k141_59_79

64. Phosphatidylglycerol synthase (n-C18:0), EC 2.7.8.5
   CDP-1,2-dioctadecanoylglycerol + Glycerol 3-phosphate => CMP + H+ + Phosphatidylglycerophosphate (dioctadecanoyl, n-C18:0)  (cytosol)
   Genes: k141_157_57

65. Phosphatidylglycerol phosphate phosphatase (n-C18:0), EC 3.1.3.27
   H2O + Phosphatidylglycerophosphate (dioctadecanoyl, n-C18:0) => Phosphatidylglycerol (dioctadecanoyl, n-C18:0) + Phosphate  (cytosol)
   Genes: k141_186_12 or k141_59_79

66. Phosphatidylglycerol synthase (n-C18:1), EC 2.7.8.5
   CDP-1,2-dioctadec-11-enoylglycerol + Glycerol 3-phosphate => CMP + H+ + Phosphatidylglycerophosphate (dioctadec-11-enoyl, n-C18:1)  (cytosol)
   Genes: k141_157_57

67. Phosphatidylglycerol phosphate phosphatase (n-C18:1), EC 3.1.3.27
   H2O + Phosphatidylglycerophosphate (dioctadec-11-enoyl, n-C18:1) => Phosphatidylglycerol (dioctadec-11-enoyl, n-C18:1) + Phosphate  (cytosol)
   Genes: k141_186_12 or k141_59_79

68. Glycerophosphodiester phosphodiesterase (Glycerophosphocholine), EC 3.1.4.2, 3.1.4.46
   Sn-Glycero-3-phosphocholine + H2O => Choline + Glycerol 3-phosphate + H+  (periplasm)
   Genes: k141_195_140

69. Glycerophosphodiester phosphodiesterase (Glycerophosphoserine), EC 3.1.4.46
   Glycerophosphoserine + H2O => Glycerol 3-phosphate + H+ + L-Serine  (cytosol)
   Genes: k141_195_140 or k141_228_35

70. Glycerophosphodiester phosphodiesterase (Glycerophosphoserine), EC 3.1.4.46
   Glycerophosphoserine + H2O => Glycerol 3-phosphate + H+ + L-Serine  (periplasm)
   Genes: k141_195_140

71. Glycerophosphodiester phosphodiesterase (Glycerophosphoinositol), EC 3.1.4.44
   Sn-Glycero-3-phospho-1-inositol + H2O => Glycerol 3-phosphate + H+ + Myo-Inositol  (cytosol)
   Genes: k141_195_140 or k141_228_35

72. Glycerophosphodiester phosphodiesterase (Glycerophosphoinositol), EC 3.1.4.44
   Sn-Glycero-3-phospho-1-inositol + H2O => Glycerol 3-phosphate + H+ + Myo-Inositol  (periplasm)
   Genes: k141_195_140

73. Lysophospholipase L2 (2-acylglycerophosphotidate, n-C12:0), EC 3.1.1.5
   2-dodecanoyl-sn-glycerol 3-phosphate + H2O => Dodecanoate (n-C12:0) + Glycerol 3-phosphate + 2 H+  (cytosol)
   Genes: k141_74_57

74. Lysophospholipase L2 (2-acylglycerophosphotidate, n-C14:1), EC 3.1.1.5
   2-tetradec-7-enoyl-sn-glycerol 3-phosphate + H2O => Glycerol 3-phosphate + 2 H+ + Tetradecenoate (n-C14:1)  (cytosol)
   Genes: k141_74_57

75. Lysophospholipase L2 (2-acylglycerophosphotidate, n-C16:1)
   2-hexadec-9-enoyl-sn-glycerol 3-phosphate + H2O => Glycerol 3-phosphate + 2 H+ + Hexadecenoate (n-C16:1)  (cytosol)
   Genes: k141_74_57

76. Lysophospholipase L2 (2-acylglycerophosphoethanolamine, n-C12:0)
   2-Acyl-sn-glycero-3-phosphoethanolamine (n-C12:0) + H2O => Dodecanoate (n-C12:0) + Sn-Glycero-3-phosphoethanolamine + H+  (cytosol)
   Genes: k141_74_57

77. Glycerophosphodiester phosphodiesterase (Glycerophosphoethanolamine), EC 3.1.4.2, 3.1.4.46
   Sn-Glycero-3-phosphoethanolamine + H2O => Ethanolamine + Glycerol 3-phosphate + H+  (cytosol)
   Genes: k141_195_140 or k141_228_35

78. Lysophospholipase L2 (2-acylglycerophosphoethanolamine, n-C14:1)
   2-Acyl-sn-glycero-3-phosphoethanolamine (n-C14:1) + H2O => Sn-Glycero-3-phosphoethanolamine + H+ + Tetradecenoate (n-C14:1)  (cytosol)
   Genes: k141_74_57

79. Lysophospholipase L2 (2-acylglycerophosphoethanolamine, n-C16:1)
   2-Acyl-sn-glycero-3-phosphoethanolamine (n-C16:1) + H2O => Sn-Glycero-3-phosphoethanolamine + H+ + Hexadecenoate (n-C16:1)  (cytosol)
   Genes: k141_74_57

80. Lysophospholipase L2 (2-acylglycerophosphoglycerol, n-C12:0)
   2-Acyl-sn-glycero-3-phosphoglycerol (n-C12:0) + H2O => Dodecanoate (n-C12:0) + Glycerophosphoglycerol + H+  (cytosol)
   Genes: k141_74_57

81. Glycerophosphodiester phosphodiesterase (Glycerophosphoglycerol), EC 3.1.4.46
   Glycerophosphoglycerol + H2O => Glycerol 3-phosphate + Glycerol + H+  (cytosol)
   Genes: k141_195_140 or k141_228_35

82. Lysophospholipase L2 (2-acylglycerophosphoglycerol, n-C14:1)
   2-Acyl-sn-glycero-3-phosphoglycerol (n-C14:1) + H2O => Glycerophosphoglycerol + H+ + Tetradecenoate (n-C14:1)  (cytosol)
   Genes: k141_74_57

83. Lysophospholipase L2 (2-acylglycerophosphoglycerol, n-C16:1)
   2-Acyl-sn-glycero-3-phosphoglycerol (n-C16:1) + H2O => Glycerophosphoglycerol + H+ + Hexadecenoate (n-C16:1)  (cytosol)
   Genes: k141_74_57

84. Phosphatidylglycerol phosphate phosphatase (periplasm, n-C14:0), EC 3.1.3.27
   H2O + Phosphatidylglycerophosphate (didodecanoyl, n-C12:0) => Phosphatidylglycerol (didodecanoyl, n-C12:0) + Phosphate  (periplasm)
   Genes: k141_186_12 or k141_59_79

85. Cardiolipin synthase (periplasmic, n-C12:0)
   2 Phosphatidylglycerol (didodecanoyl, n-C12:0) <=> Cardiolipin (tetradodecanoyl, n-C12:0) + Glycerol  (periplasm)
   Genes: k141_18_18 or k141_205_56 or k141_21_52

86. Cardiolipin hydrolase (periplasm, n-C12:0)
   Cardiolipin (tetradodecanoyl, n-C12:0) + H2O => H+ + 1,2-didodecanoyl-sn-glycerol 3-phosphate + Phosphatidylglycerol (didodecanoyl, n-C12:0)  (periplasm)

87. Phospholipase A1 (phosphatidate, n-C12:0) (periplasm), EC 3.1.1.32
   H2O + 1,2-didodecanoyl-sn-glycerol 3-phosphate => 2-dodecanoyl-sn-glycerol 3-phosphate + Dodecanoate (n-C12:0)  (periplasm)
   Genes: k141_74_53

88. Phospholipase A2 (phosphatidate, n-C12:0) (periplasm), EC 3.1.1.4
   H2O + 1,2-didodecanoyl-sn-glycerol 3-phosphate => 1-dodecanoyl-sn-glycerol 3-phosphate + Dodecanoate (n-C12:0) + H+  (periplasm)
   Genes: k141_74_53

89. Lysophospholipase L1 (2-acylglycerophosphotidate, n-C12:0) (periplasm), EC 3.1.1.5
   1-dodecanoyl-sn-glycerol 3-phosphate + H2O => Dodecanoate (n-C12:0) + Glycerol 3-phosphate + H+  (periplasm)
   Genes: k141_59_4

90. Phospholipase A1 (phosphatidylglycerol, n-C12:0) (periplasm)
   H2O + Phosphatidylglycerol (didodecanoyl, n-C12:0) => 2-Acyl-sn-glycero-3-phosphoglycerol (n-C12:0) + Dodecanoate (n-C12:0) + H+  (periplasm)
   Genes: k141_74_53

91. Phospholipase A2 (phosphatidylglycerol, n-C12:0) (periplasm)
   H2O + Phosphatidylglycerol (didodecanoyl, n-C12:0) => 1-Acyl-sn-glycero-3-phosphoglycerol (n-C12:0) + Dodecanoate (n-C12:0) + H+  (periplasm)
   Genes: k141_74_53

92. Lysophospholipase L1 (2-acylglycerophosphoglycerol, n-C12:0) (periplasm)
   1-Acyl-sn-glycero-3-phosphoglycerol (n-C12:0) + H2O => Dodecanoate (n-C12:0) + Glycerophosphoglycerol + H+  (periplasm)
   Genes: k141_59_4

93. Glycerophosphodiester phosphodiesterase (Glycerophosphoglycerol), EC 3.1.4.46
   Glycerophosphoglycerol + H2O => Glycerol 3-phosphate + Glycerol + H+  (periplasm)
   Genes: k141_195_140

94. Cardiolipin synthase (periplasmic, n-C14:0)
   2 Phosphatidylglycerol (ditetradecanoyl, n-C14:0) <=> Cardiolipin (tetratetradecanoyl, n-C14:0) + Glycerol  (periplasm)
   Genes: k141_18_18 or k141_205_56 or k141_21_52

95. Cardiolipin hydrolase (periplasm, n-C14:0)
   Cardiolipin (tetratetradecanoyl, n-C14:0) + H2O => H+ + 1,2-ditetradecanoyl-sn-glycerol 3-phosphate + Phosphatidylglycerol (ditetradecanoyl, n-C14:0)  (periplasm)

96. Phosphatidate phosphatase (periplasmic, n-C14:0)
   H2O + 1,2-ditetradecanoyl-sn-glycerol 3-phosphate => 1,2-Diacyl-sn-glycerol (ditetradecanoyl, n-C14:0) + Phosphate  (periplasm)
   Genes: k141_186_12

97. Phospholipase A1 (phosphatidylglycerol, n-C14:0) (periplasm)
   H2O + Phosphatidylglycerol (ditetradecanoyl, n-C14:0) => 2-Acyl-sn-glycero-3-phosphoglycerol (n-C14:0) + H+ + Tetradecanoate (n-C14:0)  (periplasm)
   Genes: k141_74_53

98. Cardiolipin synthase (periplasmic, n-C14:1)
   2 Phosphatidylglycerol (ditetradec-7-enoyl, n-C14:1) <=> Cardiolipin (tetratetradec-7-enoyl, n-C14:1) + Glycerol  (periplasm)
   Genes: k141_18_18 or k141_205_56 or k141_21_52

99. Cardiolipin hydrolase (periplasm, n-C14:1)
   Cardiolipin (tetratetradec-7-enoyl, n-C14:1) + H2O => H+ + 1,2-ditetradec-7-enoyl-sn-glycerol 3-phosphate + Phosphatidylglycerol (ditetradec-7-enoyl, n-C14:1)  (periplasm)

100. Phospholipase A1 (phosphatidate, n-C14:1) (periplasm), EC 3.1.1.32
   H2O + 1,2-ditetradec-7-enoyl-sn-glycerol 3-phosphate => 2-tetradec-7-enoyl-sn-glycerol 3-phosphate + Tetradecenoate (n-C14:1)  (periplasm)
   Genes: k141_74_53

101. Phospholipase A2 (phosphatidate, n-C14:1) (periplasm), EC 3.1.1.4
   H2O + 1,2-ditetradec-7-enoyl-sn-glycerol 3-phosphate => 1-tetradec-7-enoyl-sn-glycerol 3-phosphate + H+ + Tetradecenoate (n-C14:1)  (periplasm)
   Genes: k141_74_53

102. Lysophospholipase L1 (2-acylglycerophosphotidate, n-C14:1) (periplasm), EC 3.1.1.5
   1-tetradec-7-enoyl-sn-glycerol 3-phosphate + H2O => Glycerol 3-phosphate + H+ + Tetradecenoate (n-C14:1)  (periplasm)
   Genes: k141_59_4

103. Phospholipase A1 (phosphatidylglycerol, n-C14:1) (periplasm)
   H2O + Phosphatidylglycerol (ditetradec-7-enoyl, n-C14:1) => 2-Acyl-sn-glycero-3-phosphoglycerol (n-C14:1) + H+ + Tetradecenoate (n-C14:1)  (periplasm)
   Genes: k141_74_53

104. Phospholipase A2 (phosphatidylglycerol, n-C14:1) (periplasm)
   H2O + Phosphatidylglycerol (ditetradec-7-enoyl, n-C14:1) => 1-Acyl-sn-glycero-3-phosphoglycerol (n-C14:1) + H+ + Tetradecenoate (n-C14:1)  (periplasm)
   Genes: k141_74_53

105. Lysophospholipase L1 (2-acylglycerophosphoglycerol, n-C14:1) (periplasm)
   1-Acyl-sn-glycero-3-phosphoglycerol (n-C14:1) + H2O => Glycerophosphoglycerol + H+ + Tetradecenoate (n-C14:1)  (periplasm)
   Genes: k141_59_4

106. Cardiolipin synthase (periplasmic, n-C16:0)
   2 Phosphatidylglycerol (dihexadecanoyl, n-C16:0) <=> Cardiolipin (tetrahexadecanoyl, n-C16:0) + Glycerol  (periplasm)
   Genes: k141_18_18 or k141_205_56 or k141_21_52

107. Cardiolipin hydrolase (periplasm, n-C16:0)
   Cardiolipin (tetrahexadecanoyl, n-C16:0) + H2O => H+ + 1,2-dihexadecanoyl-sn-glycerol 3-phosphate + Phosphatidylglycerol (dihexadecanoyl, n-C16:0)  (periplasm)

108. Phosphatidate phosphatase (periplasmic, n-C16:0), EC 3.1.3.4
   H2O + 1,2-dihexadecanoyl-sn-glycerol 3-phosphate => 1,2-Diacyl-sn-glycerol (dihexadecanoyl, n-C16:0) + Phosphate  (periplasm)
   Genes: k141_186_12

109. Phospholipase A1 (phosphatidylglycerol, n-C16:0) (periplasm)
   H2O + Phosphatidylglycerol (dihexadecanoyl, n-C16:0) => 2-Acyl-sn-glycero-3-phosphoglycerol (n-C16:0) + H+ + Hexadecanoate (n-C16:0)  (periplasm)
   Genes: k141_74_53

110. Cardiolipin synthase (periplasmic, n-C16:1)
   2 Phosphatidylglycerol (dihexadec-9-enoyl, n-C16:1) <=> Cardiolipin (tetrahexadec-9-enoyl, n-C16:1) + Glycerol  (periplasm)
   Genes: k141_18_18 or k141_205_56 or k141_21_52

111. Cardiolipin hydrolase (periplasm, n-C16:1)
   Cardiolipin (tetrahexadec-9-enoyl, n-C16:1) + H2O => H+ + 1,2-dihexadec-9-enoyl-sn-glycerol 3-phosphate + Phosphatidylglycerol (dihexadec-9-enoyl, n-C16:1)  (periplasm)

112. Phospholipase A1 (phosphatidate, n-C16:1) (periplasm)
   H2O + 1,2-dihexadec-9-enoyl-sn-glycerol 3-phosphate => 2-hexadec-9-enoyl-sn-glycerol 3-phosphate + Hexadecenoate (n-C16:1)  (periplasm)
   Genes: k141_74_53

113. Phospholipase A2 (phosphatidate, n-C16:1) (periplasm)
   H2O + 1,2-dihexadec-9-enoyl-sn-glycerol 3-phosphate => 1-hexadec-9-enoyl-sn-glycerol 3-phosphate + H+ + Hexadecenoate (n-C16:1)  (periplasm)
   Genes: k141_74_53

114. Lysophospholipase L1 (2-acylglycerophosphotidate, n-C16:1) (periplasm)
   1-hexadec-9-enoyl-sn-glycerol 3-phosphate + H2O => Glycerol 3-phosphate + H+ + Hexadecenoate (n-C16:1)  (periplasm)
   Genes: k141_59_4

115. Phospholipase A1 (phosphatidylglycerol, n-C16:1) (periplasm)
   H2O + Phosphatidylglycerol (dihexadec-9-enoyl, n-C16:1) => 2-Acyl-sn-glycero-3-phosphoglycerol (n-C16:1) + H+ + Hexadecenoate (n-C16:1)  (periplasm)
   Genes: k141_74_53

116. Phospholipase A2 (phosphatidylglycerol, n-C16:1) (periplasm)
   H2O + Phosphatidylglycerol (dihexadec-9-enoyl, n-C16:1) => 1-Acyl-sn-glycero-3-phosphoglycerol (n-C16:1) + H+ + Hexadecenoate (n-C16:1)  (periplasm)
   Genes: k141_74_53

117. Lysophospholipase L1 (2-acylglycerophosphoglycerol, n-C16:1) (periplasm)
   1-Acyl-sn-glycero-3-phosphoglycerol (n-C16:1) + H2O => Glycerophosphoglycerol + H+ + Hexadecenoate (n-C16:1)  (periplasm)
   Genes: k141_59_4

118. Cardiolipin synthase (periplasmic, n-C18:0)
   2 Phosphatidylglycerol (dioctadecanoyl, n-C18:0) <=> Cardiolipin (tetraoctadecanoyl, n-C18:0) + Glycerol  (periplasm)
   Genes: k141_18_18 or k141_205_56 or k141_21_52

119. Cardiolipin hydrolase (periplasm, n-C18:0)
   Cardiolipin (tetraoctadecanoyl, n-C18:0) + H2O => H+ + 1,2-dioctadecanoyl-sn-glycerol 3-phosphate + Phosphatidylglycerol (dioctadecanoyl, n-C18:0)  (periplasm)

120. Phosphatidate phosphatase (periplasmic, n-C18:0)
   H2O + 1,2-dioctadecanoyl-sn-glycerol 3-phosphate => 1,2-Diacyl-sn-glycerol (dioctadecanoyl, n-C18:0) + Phosphate  (periplasm)
   Genes: k141_186_12

121. Phospholipase A1 (phosphatidylglycerol, n-C18:0) (periplasm)
   H2O + Phosphatidylglycerol (dioctadecanoyl, n-C18:0) => 2-Acyl-sn-glycero-3-phosphoglycerol (n-C18:0) + H+ + Octadecanoate (n-C18:0)  (periplasm)
   Genes: k141_74_53

122. Cardiolipin synthase (periplasmic, n-C18:1)
   2 Phosphatidylglycerol (dioctadec-11-enoyl, n-C18:1) <=> Cardiolipin (tetraoctadec-11-enoyl, n-C18:1) + Glycerol  (periplasm)
   Genes: k141_18_18 or k141_205_56 or k141_21_52

123. Cardiolipin hydrolase (periplasm, n-C18:1)
   Cardiolipin (tetraoctadec-11-enoyl, n-C18:1) + H2O => H+ + 1,2-dioctadec-11-enoyl-sn-glycerol 3-phosphate + Phosphatidylglycerol (dioctadec-11-enoyl, n-C18:1)  (periplasm)

124. Phosphatidate phosphatase (periplasmic, n-C18:1)
   H2O + 1,2-dioctadec-11-enoyl-sn-glycerol 3-phosphate => 1,2-Diacyl-sn-glycerol (dioctadec-11-enoyl, n-C18:1) + Phosphate  (periplasm)
   Genes: k141_186_12

125. Phospholipase A1 (phosphatidylglycerol, n-C18:1) (periplasm)
   H2O + Phosphatidylglycerol (dioctadec-11-enoyl, n-C18:1) => 2-Acyl-sn-glycero-3-phosphoglycerol (n-C18:1) + H+ + Octadecenoate (n-C18:1)  (periplasm)
   Genes: k141_74_53

126. Phosphatidylglycerol phosphate phosphatase (periplasm, n-C14:0)
   H2O + Phosphatidylglycerophosphate (ditetradecanoyl, n-C14:0) => Phosphatidylglycerol (ditetradecanoyl, n-C14:0) + Phosphate  (periplasm)
   Genes: k141_186_12 or k141_59_79

127. Phosphatidylglycerol phosphate phosphatase (periplasm, n-C14:1)
   H2O + Phosphatidylglycerophosphate (ditetradec-7-enoyl, n-C14:1) => Phosphatidylglycerol (ditetradec-7-enoyl, n-C14:1) + Phosphate  (periplasm)
   Genes: k141_186_12 or k141_59_79

128. Phosphatidylglycerol phosphate phosphatase (periplasm, n-C16:0), EC 3.1.3.27
   H2O + Phosphatidylglycerophosphate (dihexadecanoyl, n-C16:0) => Phosphatidylglycerol (dihexadecanoyl, n-C16:0) + Phosphate  (periplasm)
   Genes: k141_186_12 or k141_59_79

129. Phosphatidylglycerol phosphate phosphatase (periplasm, n-C16:1), EC 3.1.3.27
   H2O + Phosphatidylglycerophosphate (dihexadec-9-enoyl, n-C16:1) => Phosphatidylglycerol (dihexadec-9-enoyl, n-C16:1) + Phosphate  (periplasm)
   Genes: k141_186_12 or k141_59_79

130. Phosphatidylglycerol phosphate phosphatase (periplasm, n-C18:0), EC 3.1.3.27
   H2O + Phosphatidylglycerophosphate (dioctadecanoyl, n-C18:0) => Phosphatidylglycerol (dioctadecanoyl, n-C18:0) + Phosphate  (periplasm)
   Genes: k141_186_12 or k141_59_79

131. Phosphatidylglycerol phosphate phosphatase (periplasm, n-C18:1), EC 3.1.3.27
   H2O + Phosphatidylglycerophosphate (dioctadec-11-enoyl, n-C18:1) => Phosphatidylglycerol (dioctadec-11-enoyl, n-C18:1) + Phosphate  (periplasm)
   Genes: k141_186_12 or k141_59_79

132. Phospholipase A1 (phosphatidylethanolamine, n-C12:0) (periplasm)
   H2O + Phosphatidylethanolamine (didodecanoyl, n-C12:0) => 2-Acyl-sn-glycero-3-phosphoethanolamine (n-C12:0) + Dodecanoate (n-C12:0) + H+  (periplasm)
   Genes: k141_74_53

133. Phospholipase A1 (phosphatidylethanolamine, n-C14:0) (periplasm)
   H2O + Phosphatidylethanolamine (ditetradecanoyl, n-C14:0) => 2-Acyl-sn-glycero-3-phosphoethanolamine (n-C14:0) + H+ + Tetradecanoate (n-C14:0)  (periplasm)
   Genes: k141_74_53

134. Phospholipase A1 (phosphatidylethanolamine, n-C14:1) (periplasm)
   H2O + Phosphatidylethanolamine (ditetradec-7-enoyl, n-C14:1) => 2-Acyl-sn-glycero-3-phosphoethanolamine (n-C14:1) + H+ + Tetradecenoate (n-C14:1)  (periplasm)
   Genes: k141_74_53

135. Phospholipase A1 (phosphatidylethanolamine, n-C16:0) (periplasm), EC 3.1.1.32
   H2O + Phosphatidylethanolamine (dihexadecanoyl, n-C16:0) => 2-Acyl-sn-glycero-3-phosphoethanolamine (n-C16:0) + H+ + Hexadecanoate (n-C16:0)  (periplasm)
   Genes: k141_74_53

136. Phospholipase A1 (phosphatidylethanolamine, n-C16:1) (periplasm)
   H2O + Phosphatidylethanolamine (dihexadec-9enoyl, n-C16:1) => 2-Acyl-sn-glycero-3-phosphoethanolamine (n-C16:1) + H+ + Hexadecenoate (n-C16:1)  (periplasm)
   Genes: k141_74_53

137. Phospholipase A1 (phosphatidylethanolamine, n-C18:0) (periplasm), EC 3.1.1.32
   H2O + Phosphatidylethanolamine (dioctadecanoyl, n-C18:0) => 2-Acyl-sn-glycero-3-phosphoethanolamine (n-C18:0) + H+ + Octadecanoate (n-C18:0)  (periplasm)
   Genes: k141_74_53

138. Phospholipase A1 (phosphatidylethanolamine, n-C18:1) (periplasm)
   H2O + Phosphatidylethanolamine (dioctadec-11-enoyl, n-C18:1) => 2-Acyl-sn-glycero-3-phosphoethanolamine (n-C18:1) + H+ + Octadecenoate (n-C18:1)  (periplasm)
   Genes: k141_74_53

139. Phospholipase A2 (phosphatidylethanolamine, n-C12:0) (periplasm)
   H2O + Phosphatidylethanolamine (didodecanoyl, n-C12:0) => 1-Acyl-sn-glycero-3-phosphoethanolamine (n-C12:0) + Dodecanoate (n-C12:0) + H+  (periplasm)
   Genes: k141_74_53

140. Lysophospholipase L1 (2-acylglycerophosphoethanolamine, n-C12:0) (periplasm)
   1-Acyl-sn-glycero-3-phosphoethanolamine (n-C12:0) + H2O => Dodecanoate (n-C12:0) + Sn-Glycero-3-phosphoethanolamine + H+  (periplasm)
   Genes: k141_59_4

141. Glycerophosphodiester phosphodiesterase (Glycerophosphoethanolamine), EC 3.1.4.2, 3.1.4.46
   Sn-Glycero-3-phosphoethanolamine + H2O => Ethanolamine + Glycerol 3-phosphate + H+  (periplasm)
   Genes: k141_195_140

142. Phospholipase A2 (phosphatidylethanolamine, n-C14:1) (periplasm)
   H2O + Phosphatidylethanolamine (ditetradec-7-enoyl, n-C14:1) => 1-Acyl-sn-glycero-3-phosphoethanolamine (n-C14:1) + H+ + Tetradecenoate (n-C14:1)  (periplasm)
   Genes: k141_74_53

143. Lysophospholipase L1 (2-acylglycerophosphoethanolamine, n-C14:1) (periplasm)
   1-Acyl-sn-glycero-3-phosphoethanolamine (n-C14:1) + H2O => Sn-Glycero-3-phosphoethanolamine + H+ + Tetradecenoate (n-C14:1)  (periplasm)
   Genes: k141_59_4

144. Phospholipase A2 (phosphatidylethanolamine, n-C16:1) (periplasm)
   H2O + Phosphatidylethanolamine (dihexadec-9enoyl, n-C16:1) => 1-Acyl-sn-glycero-3-phosphoethanolamine (n-C16:1) + H+ + Hexadecenoate (n-C16:1)  (periplasm)
   Genes: k141_74_53

145. Lysophospholipase L1 (2-acylglycerophosphoethanolamine, n-C16:1) (periplasm)
   1-Acyl-sn-glycero-3-phosphoethanolamine (n-C16:1) + H2O => Sn-Glycero-3-phosphoethanolamine + H+ + Hexadecenoate (n-C16:1)  (periplasm)
   Genes: k141_59_4

146. CDP-Diacylglycerol pyrophostatase (n-C14:0), EC 3.6.1.26
   CDP-1,2-ditetradecanoylglycerol + H2O => CMP + 2 H+ + 1,2-ditetradecanoyl-sn-glycerol 3-phosphate  (cytosol)
   Genes: k141_0_67

147. CDP-diacylglycerol synthetase (n-C14:0), EC 2.7.7.41
   CTP + H+ + 1,2-ditetradecanoyl-sn-glycerol 3-phosphate => CDP-1,2-ditetradecanoylglycerol + Diphosphate  (cytosol)
   Genes: k141_167_238 or k141_219_39

148. Phosphatidate phosphatase (n-C14:0)
   H2O + 1,2-ditetradecanoyl-sn-glycerol 3-phosphate => 1,2-Diacyl-sn-glycerol (ditetradecanoyl, n-C14:0) + Phosphate  (cytosol)
   Genes: k141_186_12

149. Diacylglycerol kinase (n-C14:0)
   1,2-Diacyl-sn-glycerol (ditetradecanoyl, n-C14:0) + ATP => ADP + H+ + 1,2-ditetradecanoyl-sn-glycerol 3-phosphate  (cytosol)
   Genes: k141_207_82

150. CDP-Diacylglycerol pyrophostatase (n-C16:0), EC 3.6.1.26
   CDP-1,2-dihexadecanoylglycerol + H2O => CMP + 2 H+ + 1,2-dihexadecanoyl-sn-glycerol 3-phosphate  (cytosol)
   Genes: k141_0_67

151. CDP-diacylglycerol synthetase (n-C16:0), EC 2.7.7.41
   CTP + H+ + 1,2-dihexadecanoyl-sn-glycerol 3-phosphate => CDP-1,2-dihexadecanoylglycerol + Diphosphate  (cytosol)
   Genes: k141_167_238 or k141_219_39

152. Phosphatidate phosphatase (n-C16:0), EC 3.1.3.4
   H2O + 1,2-dihexadecanoyl-sn-glycerol 3-phosphate => 1,2-Diacyl-sn-glycerol (dihexadecanoyl, n-C16:0) + Phosphate  (cytosol)
   Genes: k141_186_12

153. Diacylglycerol kinase (n-C16:0), EC 2.7.1.107
   1,2-Diacyl-sn-glycerol (dihexadecanoyl, n-C16:0) + ATP => ADP + H+ + 1,2-dihexadecanoyl-sn-glycerol 3-phosphate  (cytosol)
   Genes: k141_207_82 or k141_210_42

154. CDP-Diacylglycerol pyrophostatase (n-C18:0), EC 3.6.1.26
   CDP-1,2-dioctadecanoylglycerol + H2O => CMP + 2 H+ + 1,2-dioctadecanoyl-sn-glycerol 3-phosphate  (cytosol)
   Genes: k141_0_67

155. CDP-diacylglycerol synthetase (n-C18:0), EC 2.7.7.41
   CTP + H+ + 1,2-dioctadecanoyl-sn-glycerol 3-phosphate => CDP-1,2-dioctadecanoylglycerol + Diphosphate  (cytosol)
   Genes: k141_167_238 or k141_219_39

156. Phosphatidate phosphatase (n-C18:0)
   H2O + 1,2-dioctadecanoyl-sn-glycerol 3-phosphate => 1,2-Diacyl-sn-glycerol (dioctadecanoyl, n-C18:0) + Phosphate  (cytosol)
   Genes: k141_186_12

157. Diacylglycerol kinase (n-C18:0)
   1,2-Diacyl-sn-glycerol (dioctadecanoyl, n-C18:0) + ATP => ADP + H+ + 1,2-dioctadecanoyl-sn-glycerol 3-phosphate  (cytosol)
   Genes: k141_207_82

158. CDP-Diacylglycerol pyrophostatase (n-C18:1), EC 3.6.1.26
   CDP-1,2-dioctadec-11-enoylglycerol + H2O => CMP + 2 H+ + 1,2-dioctadec-11-enoyl-sn-glycerol 3-phosphate  (cytosol)
   Genes: k141_0_67

159. CDP-diacylglycerol synthetase (n-C18:1), EC 2.7.7.41
   CTP + H+ + 1,2-dioctadec-11-enoyl-sn-glycerol 3-phosphate => CDP-1,2-dioctadec-11-enoylglycerol + Diphosphate  (cytosol)
   Genes: k141_167_238 or k141_219_39

160. Phosphatidate phosphatase (n-C18:1)
   H2O + 1,2-dioctadec-11-enoyl-sn-glycerol 3-phosphate => 1,2-Diacyl-sn-glycerol (dioctadec-11-enoyl, n-C18:1) + Phosphate  (cytosol)
   Genes: k141_186_12

161. Diacylglycerol kinase (n-C18:1)
   1,2-Diacyl-sn-glycerol (dioctadec-11-enoyl, n-C18:1) + ATP => ADP + H+ + 1,2-dioctadec-11-enoyl-sn-glycerol 3-phosphate  (cytosol)
   Genes: k141_207_82